A KEGG organism pathway
Organism: Vibrio cholerae O1 2012EL-2176 (Prokaryotes > Bacteria > other Gammaproteobacteria > Vibrio)
Derived from the reference map by orthology, which does not show that the pathway is active here.

Reactions:
- L-Arginine <=> D-Arginine (R00567, EC 5.1.1.10). Catalysed by amino-acid racemase: EN18_09845.
- L-Alanine <=> D-Alanine (R00401, EC 5.1.1.1). Catalysed by alanine racemase: alr (EN18_18790).
- D-Alanine => D-Alanyl-D-alanine. ATP + 2 D-Alanine <=> ADP + Orthophosphate + D-Alanyl-D-alanine (R01150, EC 6.3.2.4). Catalysed by D-alanine-D-alanine ligase: EN18_01280.
- L-Glutamine <=> D-Glutamine (R00579, EC 5.1.1.10). Catalysed by amino-acid racemase: EN18_09845.
- D-Glutamine => D-Glutamate. D-Glutamine + H2O <=> D-Glutamate + Ammonia (R01579, EC 3.5.1.2). Catalysed by glutaminase: EN18_19305.
- D-Glutamate => UDP-N-acetylmuramoyl-L-alanyl-D-glutamate. ATP + UDP-N-acetylmuramoyl-L-alanine + D-Glutamate <=> ADP + Orthophosphate + UDP-N-acetylmuramoyl-L-alanyl-D-glutamate (R02783, EC 6.3.2.9). Catalysed by UDP-N-acetylmuramoylalanine--D-glutamate ligase: murD (EN18_15060).
- L-Glutamate <=> D-Glutamate (R00260, EC 5.1.1.3). Catalysed by glutamate racemase: EN18_16790.
- L-Serine <=> D-Serine (R00589, EC 5.1.1.10). Catalysed by amino-acid racemase: EN18_09845.
- D-Serine <=> Pyruvate. D-Serine <=> Pyruvate + Ammonia (R00221, EC 4.3.1.18). Catalysed by D-serine dehydratase: EN18_02670.
- L-Ornithine <=> D-Ornithine (R00672, EC 5.1.1.10). Catalysed by amino-acid racemase: EN18_09845.
- D-Phenylalanine => Phenylpyruvate. D-Phenylalanine + H2O + Quinone <=> Phenylpyruvate + Ammonia + Hydroquinone (R01374, EC 1.4.5.1). Catalysed by D-amino-acid dehydrogenase: EN18_07310.
- L-Cysteine <=> D-Cysteine (R00903, EC 5.1.1.10). Catalysed by amino-acid racemase: EN18_09845.
- LL-2,6-Diaminoheptanedioate <=> meso-2,6-Diaminoheptanedioate (R02735, EC 5.1.1.7). Catalysed by diaminopimelate epimerase: dapF (EN18_16935).
- meso-2,6-Diaminoheptanedioate => L-Lysine. meso-2,6-Diaminoheptanedioate <=> L-Lysine + CO2 (R00451, EC 4.1.1.20). Catalysed by diaminopimelate decarboxylase: EN18_16940.
- L-Lysine <=> D-Lysine (R00460, EC 5.1.1.10). Catalysed by amino-acid racemase: EN18_09845.

Name of this pathway: D-Amino acid metabolism - Vibrio cholerae O1 2012EL-2176
KEGG pathway vcq00470
Class: Metabolism > Metabolism of other amino acids
